AGORA2 Pseudomonas stutzeri RCH2: NAD metabolism
Organism: Pseudomonas stutzeri RCH2
13 reactions and 14 genes.
Reactions are grouped by the subsystem they have in other AGORA2 strains.

reaction | equation | compartment | EC | gene rule | PMID
L-aspartate oxidase | L-aspartate + H2O + O2 -> Hydrogen peroxide + Ammonium + Oxaloacetate | cytoplasm | 1.4.3.16 | PSEST_RS15085 | -
L-aspartate oxidase | L-aspartate + Fumarate -> H+ + Iminoaspartate + Succinate | cytoplasm | 1.4.3.16 | - | -
quinolinate synthase | Dihydroxyacetone phosphate + Iminoaspartate -> 2 H2O + phosphate + quinolinate(2-) | cytoplasm | 4.1.99.- | 644801.3.1469.peg | -
Nicotinate-Nucleotide Diphosphorylase (Carboxylating) | 2 H+ + 5-Phospho-alpha-D-ribose 1-diphosphate + quinolinate(2-) -> CO2 + Nicotinate D-ribonucleotide + Diphosphate | cytoplasm | 2.4.2.19 | 644801.3.699.peg | -
Nicotinate-Nucleotide Adenylyltransferase | ATP + H+ + Nicotinate D-ribonucleotide -> Deamino-NAD+ + Diphosphate | cytoplasm | 2.7.7.1, 2.7.7.18 | 644801.3.507_4.peg | -
NAD synthase (nh3) | ATP + Deamino-NAD+ + Ammonium -> AMP + H+ + NAD+ + Diphosphate | cytoplasm | 6.3.1.5, 6.3.5.1 | 644801.3.2480.peg | -
Nicotinate-nucleotide dimethylbenzimidazole phosphoribosyltransferase | 5,6-Dimethylbenzimidazole + Nicotinate D-ribonucleotide -> N1-(5-Phospho-alpha-D-ribosyl)-5,6-dimethylbenzimidazole + H+ + Nicotinate | cytoplasm | 2.4.2.21 | PSEST_RS14635 | -
NAPRTase | H+ + Nicotinate + 5-Phospho-alpha-D-ribose 1-diphosphate -> Nicotinate D-ribonucleotide + Diphosphate | cytoplasm | 2.4.2.11 | PSEST_RS05705 | -
L-aspartate oxidase | L-aspartate + O2 -> Hydrogen peroxide + H+ + Iminoaspartate | cytoplasm | 1.4.3.16 | 644801.3.3017.peg | -
NAD Kinase | ATP + NAD+ -> ADP + H+ + NADP+ | cytoplasm | 2.7.1.23 | PSEST_RS09360 | -
NAD kinase (dTTP) | dTTP + NAD+ -> dTDP + H+ + NADP+ | cytoplasm | 2.7.1.23 | PSEST_RS09360 | -
NMN phosphatase | ADP + H+ + NMN -> ATP + N-Ribosylnicotinamide | cytoplasm | 3.1.3.2 | PSEST_RS10240 | -
NAD(P) transhydrogenase (B-specific) | NAD+ + NADPH <-> NADH + NADP+ | cytoplasm | 1.6.1.1 | PSEST_RS08125 or PSEST_RS20495 or PSEST_RS20490 or PSEST_RS20500 | -

Genes: PSEST_RS15085, 644801.3.3017.peg, PSEST_RS09360, 644801.3.2480.peg, PSEST_RS05705, PSEST_RS10240, 644801.3.507_4.peg, PSEST_RS14635, 644801.3.699.peg, 644801.3.1469.peg, PSEST_RS08125, PSEST_RS20495, PSEST_RS20490, PSEST_RS20500